SRR9206169.asm1 (Gibbons-Lab/2021_microbiome_course_data): Carbohydrate Metabolism
Organism: an organism or community that the file does not name
3 reactions and 2 genes.
The model file names no subsystems; reactions are grouped by the subsystem or pathway that their identifiers have in BiGG, VMH, KEGG or MetaCyc, so a group may be only a fragment of its pathway.

reaction | equation | compartment | EC | gene rule | PMID
Acetate CoA ligase AMP-forming | Acetate + ATP → Acetyl adenylate + Diphosphate | cytosol | - | k141_15_53 | -
Acetyl adenylate CoA ligase AMP-forming | Acetyl adenylate + CoA ⇌ Acetyl-CoA + AMP | cytosol | - | k141_15_53 | -
Aldose 1-epimerase | Alpha D-glucose ⇌ D-Glucose | cytosol | 5.1.3.3 | k141_40_22 | -